Lactobacillus delbrueckii subsp. jakobsenii ZN7a-9 = DSM 26046 (Tjmoutinho/Lactobacillus): Chloroalkane and chloroalkene degradation
Organism: Lactobacillus delbrueckii subsp. jakobsenii
3 reactions and 4 genes.
The model file names no subsystems; reactions are grouped by the subsystem or pathway that their identifiers have in BiGG, VMH, KEGG or MetaCyc, so a group may be only a fragment of its pathway.

- NAD + trans-3-Chloro-2-propene-1-ol <=> NADH + H+ + 3-Chloroallyl aldehyde in the cytosol. trans-3-Chloro-2-propene-1-ol:NAD+ oxidoreductase (EC 1.1.1.1), encoded by 1217420_._5_._peg_._1167 or 1217420_._5_._peg_._1456 or 1217420_._5_._peg_._850.
- NAD + cis-3-Chloro-2-propene-1-ol <=> NADH + H+ + cis-3-Chloroallyl aldehyde in the cytosol. cis-3-Chloro-2-propene-1-ol:NAD+ oxidoreductase (EC 1.1.1.1), encoded by 1217420_._5_._peg_._1167 or 1217420_._5_._peg_._1456 or 1217420_._5_._peg_._850.
- H2O + Dichloromethane <=> Formaldehyde + 2 H+ + 2 Cl- in the cytosol. dichloromethane chloride-lyase (adding H2O; chloride-hydrolysing; formaldehyde-forming) (EC 4.5.1.3), encoded by 1217420_._5_._peg_._837.

Genes: 1217420_._5_._peg_._1167, 1217420_._5_._peg_._1456, 1217420_._5_._peg_._850, 1217420_._5_._peg_._837